One subsystem of Suppl1_candida_albicans_GSMM (mohammadmirhakkak/Calbicans_LRhamnosus_EpithelialCells_Interaction), a genome-scale metabolic model of an organism or community that the file does not name: 3 reactions.
The model file names no subsystems; reactions are grouped by the subsystem or pathway that their identifiers have in BiGG, VMH, KEGG or MetaCyc, so a group may be only a fragment of its pathway.

1. D-alanine:2-oxo acid aminotransferase
   pyruvate + D-Amino acid ⇌ L-alanine + 2-Oxo acid  (cytosol)

2. D-Alanine:poly(ribitol phosphate) ligase (AMP-forming)
   ATP + L-alanine + poly(ribitol phosphate) ⇌ diphosphate + AMP + O-D-Alanyl-poly(ribitol phosphate)  (cytosol)

3. D-AlanineD-Alanine ligase (ADP-forming)
   ATP + 2 L-alanine ⇌ ADP + phosphate + D-alanyl-D-alanine  (cytosol)

Subsystem: D-Alanine metabolism